1225197.5 (emmamglass/Bacterial_Pathogens_GENRE_Database): Benzoate degradation
Organism: Streptococcus mutans B04Sm5
7 reactions and 9 genes.
The model file names no subsystems; reactions are grouped by the subsystem or pathway that their identifiers have in BiGG, VMH, KEGG or MetaCyc, so a group may be only a fragment of its pathway.
Identifiers like lgy:T479_05830 are KEGG genes, often of other species, which seem to stand in for this genome's matching genes.

1. (S)-3-Hydroxybutanoyl-CoA:NADP+ oxidoreductase, EC 1.1.1.157
   NADPH + H+ + Acetoacetyl-CoA <=> (S)-3-Hydroxybutyryl-CoA + NADP  (cytosol)
   Genes: lgy:T479_05830

2. 4-Carboxymuconolactone carboxy-lyase, EC 4.1.1.44
   4-Carboxymuconolactone + H+ => CO2 + 3-oxoadipate-enol-lactone  (cytosol)
   Genes: smc:SmuNN2025_1311 or frt:F7308_0288 or rsc:RCFBP_11121

3. 4-Carboxymethylbut-3-en-4-olide enol-lactonohydrolase, EC 3.1.1.24
   3-oxoadipate-enol-lactone + H2O <=> 3-Oxoadipate + H+  (cytosol)
   Genes: tpyo:X956_01510 or seqi:A6J79_05725

4. 2,3-Dihydroxybenzoate carboxy-lyase, EC 4.1.1.46
   2,3-Dihydroxybenzoate + H+ => Catechol + CO2  (cytosol)
   Genes: afa:UZ73_14555

5. Catechol:oxygen 2,3-oxidoreductase(decyclizing), EC 1.13.11.2
   O2 + Catechol => 2-Hydroxymuconic semialdehyde + H+  (cytosol)
   Genes: ecas:ECBG_01523

6. 2,3-dihydroxybenzenesulfonate 2,3-dioxygenase, EC 1.13.11.2
   3-Sulfocatechol + H2O + O2 => 2 H+ + Sulfite + 2-Hydroxymuconate  (cytosol)
   Genes: ecas:ECBG_01523

7. 4-oxalocrotonate tautomerase, EC 5.3.2.-, 5.3.2.6
   2-Hydroxymuconate <=> 4-Oxalocrotonate  (cytosol)
   Genes: smu:SMU_1087

Genes: tpyo:X956_01510, seqi:A6J79_05725, lgy:T479_05830, smc:SmuNN2025_1311, frt:F7308_0288, rsc:RCFBP_11121, smu:SMU_1087, afa:UZ73_14555, ecas:ECBG_01523